One subsystem of MegaModel for ASV00410;seqs=51580;samples=142 from 2 members (ModelSEED/MicrobiomeNotebooks), a genome-scale metabolic model of an organism or community that the file does not name: 14 reactions and 16 genes.
The model file names no subsystems; reactions are grouped by the subsystem or pathway that their identifiers have in BiGG, VMH, KEGG or MetaCyc, so a group may be only a fragment of its pathway.

1. glucose 6-phosphate dehydrogenase
   D-Glucose 6-phosphate + NADP+ → 6-phospho-D-glucono-1,5-lactone + H+ + NADPH  (cytosol)
   Genes: 1127131.3.1098_46.peg

2. beta-D-Glucose-6-phosphateNADP+ 1-oxoreductase, EC 1.1.1.49
   beta-D-glucose 6-phosphate + NADP+ ⇌ 6-phospho-D-glucono-1,5-lactone + H+ + NADPH  (cytosol)
   Genes: 1127131.3.1098_46.peg

3. 6-Phosphogluconolactonase, EC 3.1.1.31
   6-phospho-D-glucono-1,5-lactone + H2O → 6-Phospho-D-gluconate + H+  (cytosol)
   Genes: 1127131.3.2001_32.peg

4. Phosphogluconate Dehydrogenase, EC 1.1.1.351, 1.1.1.44
   6-Phospho-D-gluconate + NADP+ → CO2 + NADPH + D-ribulose 5-phosphate(2-)  (cytosol)
   Genes: 1127131.3.1107_18.peg or 1127131.3.956_18.peg

5. Ribulose 5-Phosphate 3-Epimerase, EC 5.1.3.1
   D-ribulose 5-phosphate(2-) ⇌ D-xylulose 5-phosphate(2-)  (cytosol)
   Genes: g.24438.CDS.1676

6. D-Xylulose 5-phosphate D-glyceraldehyde-3-phosphate-lyase, EC 4.1.2.22
   phosphate + D-xylulose 5-phosphate(2-) → Acetyl phosphate + Glyceraldehyde 3-phosphate + H2O  (cytosol)
   Genes: g.24438.CDS.979

7. 2-dehydro-3-deoxy-D-gluconate-6-phosphate, EC 4.1.2.14
   2-Dehydro-3-deoxy-D-gluconate 6-phosphate ⇌ Glyceraldehyde 3-phosphate + Pyruvate  (cytosol)
   Genes: 911104.3.531_1.peg

8. Ribose-5-Phosphate Isomerase, EC 5.3.1.6
   alpha-D-Ribose 5-phosphate ⇌ D-ribulose 5-phosphate(2-)  (cytosol)
   Genes: 1127131.3.1575_39.peg or 1127131.3.464_39.peg or 1127131.3.99_39.peg

9. alpha-D-Glucose 6-phosphate ketol-isomerase, EC 5.3.1.9
   D-Glucose 6-phosphate ⇌ beta-D-glucose 6-phosphate  (cytosol)
   Genes: g.24438.CDS.109

10. beta-D-Glucose:NAD+ 1-oxoreductase, EC 1.1.1.47
   beta D-glucose + NAD+ ⇌ Gluconolactone + H+ + NADH  (cytosol)
   Genes: 1127131.3.925_16.peg

11. beta-D-Glucose:NADP+ 1-oxoreductase, EC 1.1.1.47
   beta D-glucose + NADP+ ⇌ Gluconolactone + H+ + NADPH  (cytosol)
   Genes: 1127131.3.925_16.peg

12. ATPSedoheptulose 7-phosphate 1-phosphotransferase, EC 2.7.1.11
   Sedoheptulose 7-phosphate + ATP → ADP + H+ + Sedoheptulose 1,7-bisphosphate  (cytosol)
   Genes: g.24438.CDS.989 or g.24438.CDS.1495

13. Sedoheptulose 1,7-bisphosphate D-glyceraldehyde-3-phosphate-lyase, EC 4.1.2.13
   Sedoheptulose 1,7-bisphosphate ⇌ Dihydroxyacetone phosphate + D-Erythrose 4-phosphate  (cytosol)
   Genes: g.24438.CDS.1649

14. D-Ribulokinase, EC 2.7.1.47
   D-ribulose + ATP → ADP + H+ + D-ribulose 5-phosphate(2-)  (cytosol)
   Genes: g.24438.CDS.1043

Genes: g.24438.CDS.1649, 1127131.3.1098_46.peg, g.24438.CDS.109, 1127131.3.1107_18.peg, 1127131.3.956_18.peg, 1127131.3.925_16.peg, g.24438.CDS.989, g.24438.CDS.1495, 1127131.3.2001_32.peg, g.24438.CDS.1043, g.24438.CDS.1676, 1127131.3.1575_39.peg, 1127131.3.464_39.peg, 1127131.3.99_39.peg, g.24438.CDS.979, 911104.3.531_1.peg

Subsystem: Pentose phosphate pathway